One subsystem of output_orthofinder_from_IAI1 (PaulineGHG/aucomana), a genome-scale metabolic model of an organism or community that the file does not name: 3 reactions and 5 genes.

- FMN + NAD(P)H + 2 H+ -> FMNH2 + NAD(P)+ in the cytosol. sulfite reductase, alpha subunit, flavoprotein, encoded by (CP000802_1_1042) or (CP000802_1_4066) or (CP000802_1_2895).
- FMN + NADPH + 2 H+ -> FMNH2 + NADP+ in the cytosol. sulfite reductase, alpha subunit, flavoprotein, encoded by (CP000802_1_1042) or (CP000802_1_4066) or (CP000802_1_2895).
- FMN + NADH + 2 H+ -> FMNH2 + NAD+ in the cytosol. 4-hydroxyphenylacetate 3-monooxygenase small component, Flavin:NADH reductase, encoded by (CP000802_1_1117) or (CP000802_1_4573) or (CP000802_1_4066).

Subsystem: bacterial bioluminescence